Lahtvee2016 - Automatically generated model for S. cerevisiae - osmo400_1 (BioModels MODEL1511100012): Transport, Extracellular
Organism: Saccharomyces cerevisiae
7 reactions.

1. Transport of D-serine, extracellular
   D-serine [extracellular] ⇌ D-serine [cytosol]

2. 2-methylbutyl transport (extracellular)
   2-methylbutyl acetate [cytosol] → 2-methylbutyl acetate [extracellular]

3. 2-Methylbutanal transport (extracellular)
   2-methylbutyraldehyde [cytosol] ⇌ 2-methylbutyraldehyde [extracellular]

4. ethanolamine transport via diffusion (extracellular)
   ethanolamine [extracellular] ⇌ ethanolamine [cytosol]

5. glycerol transport via symport
   glycerol [extracellular] + H(+) [extracellular] → glycerol [cytosol]

6. putrescine excretion (cytosol to extracellular)
   putrescine [cytosol] → putrescine [extracellular]

7. phosphate transport via symport
   phosphate [extracellular] → phosphate [cytosol]